One subsystem of 59842.0 (lanl/friendlyNets), a genome-scale metabolic model of Paenibacillus chondroitinus: 3 reactions and 4 genes.
The model file names no subsystems; reactions are grouped by the subsystem or pathway that their identifiers have in BiGG, VMH, KEGG or MetaCyc, so a group may be only a fragment of its pathway.

reaction | equation | compartment | EC | gene rule | PMID
alanine racemase | L-Alanine <=> D-Alanine | cytosol | 5.1.1.1 | WP_127448989.1 or WP_127457254.1 | -
D-Alanine:2-oxoglutarate aminotransferase | D-Alanine + 2-Oxoglutarate <=> D-Glutamate + Pyruvate | cytosol | 2.6.1.21 | WP_127458545.1 | -
D-AlanineD-Alanine ligase (ADP-forming) | ATP + 2 D-Alanine => ADP + Phosphate + H+ + Ala-Ala | cytosol | 6.3.2.4 | WP_127455082.1 | -

Genes: WP_127458545.1, WP_127448989.1, WP_127457254.1, WP_127455082.1

Subsystem: D-Alanine metabolism